One subsystem of Path2Models BMID000000140965, a genome-scale metabolic model of Verrucosispora maris (strain AB-18-032): 17 reactions and 22 genes.
The model assigns no subsystems; reactions are grouped by the KEGG pathway of their KEGG reaction, so a group may be only a fragment of its pathway. Arrows are two-way because the pipeline did not curate directions.

1. D-fructose-1,6-bisphosphate D-glyceraldehyde-3-phosphate-lyase (glycerone-phosphate-forming), EC 4.1.2.13
   D-fructofuranose 1,6-bisphosphate(4-) <-> D-glyceraldehyde 3-phosphate + glycerone phosphate  (intracellular)
   Genes: VAB18032_05170 or MetaCyc_GI1P_138_MONOMER

2. D-glyceraldehyde-3-phosphate aldose-ketose-isomerase, EC 5.3.1.1
   glycerone phosphate <-> D-glyceraldehyde 3-phosphate  (intracellular)
   Genes: VAB18032_26010 or MetaCyc_GI1P_4307_MONOMER

3. D-Fructose 1-phosphate D-glyceraldehyde-3-phosphate-lyase, EC 4.1.2.13
   D-glyceraldehyde + glycerone phosphate <-> D-fructofuranose 1-phosphate(2-)  (intracellular)
   Genes: VAB18032_05170 or MetaCyc_GI1P_138_MONOMER

4. ATP:D-fructose-1-phosphate 6-phosphotransferase, EC 2.7.1.56
   H(+) + D-fructofuranose 1,6-bisphosphate(4-) + ADP <-> ATP + D-fructofuranose 1-phosphate(2-)  (intracellular)
   Genes: VAB18032_27836

5. L-Fuculose-1-phosphate lactaldehyde-lyase, EC 4.1.2.17
   (S)-lactaldehyde + glycerone phosphate <-> L-fuculose 1-phosphate(2-)  (intracellular)
   Genes: VAB18032_18925

6. ATP:D-fructose-6-phosphate 1-phosphotransferase, EC 2.7.1.11
   H(+) + D-fructofuranose 1,6-bisphosphate(4-) + ADP <-> ATP + beta-D-fructofuranose 6-phosphate(2-)  (intracellular)
   Genes: VAB18032_27046 or VAB18032_09035 or MetaCyc_GI1P_4490_MONOMER

7. D-Fructose-1,6-bisphosphate 1-phosphohydrolase, EC 3.1.3.11
   H2O + D-fructofuranose 1,6-bisphosphate(4-) <-> beta-D-fructofuranose 6-phosphate(2-) + phosphate  (intracellular)
   Genes: VAB18032_09035 or VAB18032_27046 or MetaCyc_GI1P_911_MONOMER

8. ATP:D-fructose 6-phosphotransferase, EC 2.7.1.1, 2.7.1.4
   H(+) + ADP + beta-D-fructofuranose 6-phosphate(2-) <-> beta-D-fructofuranose + ATP  (intracellular)
   Genes: VAB18032_19410 or VAB18032_25705

9. alpha-D-Glucose aldose-ketose-isomerase, EC 5.3.1.5
   alpha-D-glucose <-> beta-D-fructofuranose  (intracellular)
   Genes: VAB18032_29291

10. D-mannose-6-phosphate aldose-ketose-isomerase, EC 5.3.1.8
   beta-D-fructofuranose 6-phosphate(2-) <-> D-mannopyranose 6-phosphate(2-)  (intracellular)
   Genes: VAB18032_09675 or MetaCyc_GI1P_1040_MONOMER

11. D-mannose 6-phosphate 1,6-phosphomutase, EC 5.4.2.8
   alpha-D-mannose 1-phosphate(2-) <-> D-mannopyranose 6-phosphate(2-)  (intracellular)
   Genes: VAB18032_08750 or VAB18032_09655 or MetaCyc_GI1P_1036_MONOMER

12. diphosphate:D-fructose-6-phosphate 1-phosphotransferase, EC 2.7.1.90
   H(+) + D-fructofuranose 1,6-bisphosphate(4-) + phosphate <-> diphosphate(3-) + beta-D-fructofuranose 6-phosphate(2-)  (intracellular)
   Genes: VAB18032_09035 or VAB18032_27046

13. GTP:alpha-D-mannose-1-phosphate guanylyltransferase, EC 2.7.7.13
   H(+) + GTP + alpha-D-mannose 1-phosphate(2-) <-> diphosphate(3-) + GDP-alpha-D-mannose  (intracellular)
   Genes: VAB18032_09445 or MetaCyc_GI1P_994_MONOMER

14. GDP:D-mannose-1-phosphate guanylyltransferase, EC 2.7.7.22
   H(+) + GDP-alpha-D-mannose + phosphate <-> H(+) + GDP(2-) + alpha-D-mannose 1-phosphate(2-)  (intracellular)
   Genes: VAB18032_09445 or MetaCyc_GI1P_994_MONOMER

15. GDP-D-mannose:NAD+ 6-oxidoreductase, EC 1.1.1.132
   H2O + 2 NAD(+) + GDP-alpha-D-mannose <-> 3 H(+) + 2 NADH(2-) + GDP-D-mannuronate  (intracellular)
   Genes: MetaCyc_GI1P_4059_MONOMER

16. beta-D-mannan hydrolases, EC 3.2.1.25, 3.2.1.78
   H2O + 1,4-beta-D-Mannan <-> D-mannopyranose  (intracellular)
   Genes: VAB18032_13185

17. R02438
   L-rhamnofuranose <-> L-rhamnopyranose  (intracellular)

Genes: VAB18032_05170, MetaCyc_GI1P_138_MONOMER, VAB18032_26010, MetaCyc_GI1P_4307_MONOMER, VAB18032_27046, VAB18032_09035, MetaCyc_GI1P_4490_MONOMER, MetaCyc_GI1P_911_MONOMER, VAB18032_29291, VAB18032_13185, VAB18032_19410, VAB18032_25705, VAB18032_09675, MetaCyc_GI1P_1040_MONOMER, VAB18032_08750, VAB18032_09655, MetaCyc_GI1P_1036_MONOMER, VAB18032_09445, MetaCyc_GI1P_994_MONOMER, VAB18032_27836, VAB18032_18925, MetaCyc_GI1P_4059_MONOMER

Subsystem: Fructose and mannose metabolism